SRR9205593.asm1 (Gibbons-Lab/2021_microbiome_course_data): Cell Envelope Biosynthesis
Organism: an organism or community that the file does not name
44 reactions and 32 genes.
The model file names no subsystems; reactions are grouped by the subsystem or pathway that their identifiers have in BiGG, VMH, KEGG or MetaCyc, so a group may be only a fragment of its pathway.

1. 3-hydroxyacyl-[acyl-carrier-protein] dehydratase (n-C8:0), EC 2.3.1.-, 2.3.1.85, 2.3.1.86, 4.2.1.58, 4.2.1.59, 4.2.1.61
   (R)-3-Hydroxyoctanoyl-[acyl-carrier protein] → H2O + Trans-Oct-2-enoyl-[acyl-carrier protein]  (cytosol)
   Genes: k141_48_7

2. Enoyl-[acyl-carrier-protein] reductase (NADH) (n-C8:0), EC 2.3.1.-
   H+ + NADH + Trans-Oct-2-enoyl-[acyl-carrier protein] → NAD+ + Octanoyl-ACP (n-C8:0ACP)  (cytosol)
   Genes: k141_100_71

3. Fatty-acyl-ACP hydrolase, EC 3.1.2.21
   H2O + Octanoyl-ACP (n-C8:0ACP) → Acyl carrier protein + H+ + Octanoate (n-C8:0)  (cytosol)

4. Acyl-[acyl-carrier-protein] synthetase  (n-C14:1), EC 6.2.1.20
   Acyl carrier protein + ATP + Tetradecenoate (n-C14:1) → AMP + Diphosphate + Cis-tetradec-7-enoyl-[acyl-carrier protein] (n-C14:1)  (cytosol)
   Genes: k141_20_6 or k141_90_128 or k141_97_24 or (k141_90_128 and k141_90_98)

5. Acyl-[acyl-carrier-protein] synthetase  (n-C16:1)
   Acyl carrier protein + ATP + Hexadecenoate (n-C16:1) → AMP + Cis-hexadec-9-enoyl-[acyl-carrier protein] (n-C16:1) + Diphosphate  (cytosol)
   Genes: k141_20_6 or k141_90_128 or k141_97_24 or (k141_90_128 and k141_90_98)

6. Acyl-[acyl-carrier-protein] synthetase  (n-C12:0), EC 6.2.1.
   Acyl carrier protein + ATP + Dodecanoate (n-C12:0) → AMP + Dodecanoyl-ACP (n-C12:0ACP) + Diphosphate  (cytosol)
   Genes: k141_20_6 or k141_90_128 or k141_97_24 or (k141_90_128 and k141_90_98)

7. Acyl-[acyl-carrier-protein] synthetase  (n-C8:0), EC 6.2.1.
   Acyl carrier protein + ATP + Octanoate (n-C8:0) → AMP + Octanoyl-ACP (n-C8:0ACP) + Diphosphate  (cytosol)
   Genes: k141_20_6 or k141_90_128 or k141_97_24 or (k141_90_128 and k141_90_98)

8. D-alanine-D-alanine ligase (reversible), EC 6.3.2.4
   2 D-Alanine + ATP ⇌ ADP + D-Alanyl-D-alanine + H+ + Phosphate  (cytosol)
   Genes: k141_31_16 or k141_44_48

9. UDP-N-acetylmuramoyl-L-alanyl-D-glutamyl-meso-2,6-diaminopimeloyl-D-alanyl-D-alanine synthetase, EC 6.3.2.10
   D-Alanyl-D-alanine + ATP + UDP-N-acetylmuramoyl-L-alanyl-D-gamma-glutamyl-meso-2,6-diaminopimelate → ADP + H+ + Phosphate + UDP-N-acetylmuramoyl-L-alanyl-D-glutamyl-meso-2,6-diaminopimeloyl-D-alanyl-D-alanine  (cytosol)
   Genes: k141_44_95

10. Phospho-N-acetylmuramoyl-pentapeptide-transferase (meso-2,6-diaminopimelate), EC 2.7.8.13
   Undecaprenyl phosphate + UDP-N-acetylmuramoyl-L-alanyl-D-glutamyl-meso-2,6-diaminopimeloyl-D-alanyl-D-alanine → Undecaprenyl-diphospho-N-acetylmuramoyl-L-alanyl-D-glutamyl-meso-2,6-diaminopimeloyl-D-alanyl-D-alanine + UMP  (cytosol)
   Genes: k141_90_23

11. UDP-N-acetylglucosamine-N-acetylmuramyl-(pentapeptide)pyrophosphoryl-undecaprenol N-acetylglucosamine transferase, EC 2.4.1.227
   UDP-N-acetyl-D-glucosamine + Undecaprenyl-diphospho-N-acetylmuramoyl-L-alanyl-D-glutamyl-meso-2,6-diaminopimeloyl-D-alanyl-D-alanine → H+ + Undecaprenyl-diphospho-N-acetylmuramoyl-(N-acetylglucosamine)-L-ala-D-glu-meso-2,6-diaminopimeloyl-D-ala-D-ala + UDP  (cytosol)
   Genes: k141_90_26

12. Fatty-acid-CoA ligase (decanoate transport via vectoral Co-A coupling)
   ATP [cytosol] + CoA [cytosol] + Decanoate (n-C10:0) [periplasm] + H+ [periplasm] → AMP [cytosol] + Decanoyl-CoA (n-C10:0CoA) [cytosol] + H+ [cytosol] + Diphosphate [cytosol]
   Genes: k141_101_90 or k141_110_36 or k141_28_17 or k141_97_24

13. Fatty-acid-CoA thioesterase (decanoate), EC 3.1.2.2
   Decanoyl-CoA (n-C10:0CoA) + H2O → CoA + Decanoate (n-C10:0) + H+  (cytosol)

14. Fatty-acid-CoA ligase (dodecanoate transport via vectoral Co-A coupling)
   ATP [cytosol] + CoA [cytosol] + Dodecanoate (n-C12:0) [periplasm] + H+ [periplasm] → AMP [cytosol] + Dodecanoyl-CoA (n-C12:0CoA) [cytosol] + H+ [cytosol] + Diphosphate [cytosol]
   Genes: k141_101_90 or k141_110_36 or k141_28_17 or k141_97_24

15. Fatty-acid-CoA thioesterase (dodecanoate), EC 3.1.2.2
   Dodecanoyl-CoA (n-C12:0CoA) + H2O → CoA + Dodecanoate (n-C12:0) + H+  (cytosol)

16. Fatty-acid-CoA ligase (tetradecanoate transport via vectoral Co-A coupling)
   ATP [cytosol] + CoA [cytosol] + H+ [periplasm] + Tetradecanoate (n-C14:0) [periplasm] → AMP [cytosol] + H+ [cytosol] + Diphosphate [cytosol] + Tetradecanoyl-CoA (n-C14:0CoA) [cytosol]
   Genes: k141_101_90 or k141_110_36 or k141_28_17 or k141_97_24

17. Fatty-acid-CoA thioesterase (tetradecanoate), EC 3.1.2.2
   H2O + Tetradecanoyl-CoA (n-C14:0CoA) → CoA + H+ + Tetradecanoate (n-C14:0)  (cytosol)

18. Fatty-acid-CoA ligase (tetradecenoate transport via vectoral Co-A coupling)
   ATP [cytosol] + CoA [cytosol] + H+ [periplasm] + Tetradecenoate (n-C14:1) [periplasm] → AMP [cytosol] + H+ [cytosol] + Diphosphate [cytosol] + Tetradecenoyl-CoA (n-C14:1CoA) [cytosol]
   Genes: k141_101_90 or k141_110_36 or k141_28_17 or k141_97_24

19. Fatty-acid-CoA thioesterase (tetradecenoate)
   H2O + Tetradecenoyl-CoA (n-C14:1CoA) → CoA + H+ + Tetradecenoate (n-C14:1)  (cytosol)

20. Fatty-acid-CoA ligase (hexadecanoate transport via vectoral Co-A coupling)
   ATP [cytosol] + CoA [cytosol] + H+ [periplasm] + Hexadecanoate (n-C16:0) [periplasm] → AMP [cytosol] + H+ [cytosol] + Palmitoyl-CoA (n-C16:0CoA) [cytosol] + Diphosphate [cytosol]
   Genes: k141_101_90 or k141_110_36 or k141_28_17 or k141_97_24

21. Fatty-acid-CoA thioesterase (hexadecanoate), EC 3.1.2.2, 3.1.2.22
   H2O + Palmitoyl-CoA (n-C16:0CoA) → CoA + H+ + Hexadecanoate (n-C16:0)  (cytosol)

22. Fatty-acid-CoA ligase (hexadecenoate transport via vectoral Co-A coupling)
   ATP [cytosol] + CoA [cytosol] + H+ [periplasm] + Hexadecenoate (n-C16:1) [periplasm] → AMP [cytosol] + H+ [cytosol] + Hexadecenoyl-CoA (n-C16:1CoA) [cytosol] + Diphosphate [cytosol]
   Genes: k141_101_90 or k141_110_36 or k141_28_17 or k141_97_24

23. Fatty-acid-CoA thioesterase (hexadecenoate)
   H2O + Hexadecenoyl-CoA (n-C16:1CoA) → CoA + H+ + Hexadecenoate (n-C16:1)  (cytosol)

24. Fatty-acid-CoA ligase (octadecanoate transport via vectoral Co-A coupling)
   ATP [cytosol] + CoA [cytosol] + H+ [periplasm] + Octadecanoate (n-C18:0) [periplasm] → AMP [cytosol] + H+ [cytosol] + Diphosphate [cytosol] + Stearoyl-CoA (n-C18:0CoA) [cytosol]
   Genes: k141_101_90 or k141_110_36 or k141_28_17 or k141_97_24

25. Fatty-acid-CoA ligase (octadecenoate transport via vectoral Co-A coupling)
   ATP [cytosol] + CoA [cytosol] + H+ [periplasm] + Octadecenoate (n-C18:1) [periplasm] → AMP [cytosol] + H+ [cytosol] + Octadecenoyl-CoA (n-C18:1CoA) [cytosol] + Diphosphate [cytosol]
   Genes: k141_101_90 or k141_110_36 or k141_28_17 or k141_97_24

26. Fatty-acid-CoA thioesterase (octadecenoate)
   H2O + Octadecenoyl-CoA (n-C18:1CoA) → CoA + H+ + Octadecenoate (n-C18:1)  (cytosol)

27. Fatty-acid-CoA ligase (hexanoate transport via vectoral Co-A coupling)
   ATP [cytosol] + CoA [cytosol] + H+ [periplasm] + Hexanoate (n-C6:0) [periplasm] → AMP [cytosol] + H+ [cytosol] + Hexanoyl-CoA (n-C6:0CoA) [cytosol] + Diphosphate [cytosol]
   Genes: k141_101_90 or k141_110_36 or k141_28_17 or k141_97_24

28. Fatty-acid-CoA thioesterase (hexanoate)
   H2O + Hexanoyl-CoA (n-C6:0CoA) → CoA + H+ + Hexanoate (n-C6:0)  (cytosol)

29. Fatty-acid-CoA ligase (octanoate transport via vectoral Co-A coupling)
   ATP [cytosol] + CoA [cytosol] + H+ [periplasm] + Octanoate (n-C8:0) [periplasm] → AMP [cytosol] + H+ [cytosol] + Octanoyl-CoA (n-C8:0CoA) [cytosol] + Diphosphate [cytosol]
   Genes: k141_101_90 or k141_110_36 or k141_28_17 or k141_97_24

30. Glucosamine-1-phosphate N-acetyltransferase, EC 2.3.1.157, 2.3.1.4
   Acetyl-CoA + D-Glucosamine 1-phosphate → N-Acetyl-D-glucosamine 1-phosphate + CoA + H+  (cytosol)
   Genes: k141_100_132 or k141_57_2 or k141_92_63

31. UDP-N-acetylglucosamine diphosphorylase, EC 2.7.7.23
   N-Acetyl-D-glucosamine 1-phosphate + H+ + UTP → Diphosphate + UDP-N-acetyl-D-glucosamine  (cytosol)
   Genes: k141_100_132 or k141_57_2 or k141_92_63

32. UDP-N-acetylglucosamine 1-carboxyvinyltransferase, EC 2.5.1.7
   Phosphoenolpyruvate + UDP-N-acetyl-D-glucosamine → Phosphate + UDP-N-acetyl-3-O-(1-carboxyvinyl)-D-glucosamine  (cytosol)
   Genes: k141_68_66

33. UDP-N-acetylenolpyruvoylglucosamine reductase, EC 1.3.1.98
   H+ + NADPH + UDP-N-acetyl-3-O-(1-carboxyvinyl)-D-glucosamine → NADP+ + UDP-N-acetylmuramate  (cytosol)
   Genes: k141_72_107

34. UDP-N-acetylmuramoyl-L-alanine synthetase, EC 6.3.2.8
   L-Alanine + ATP + UDP-N-acetylmuramate → ADP + H+ + Phosphate + UDP-N-acetylmuramoyl-L-alanine  (cytosol)
   Genes: k141_90_24 or k141_90_27

35. UDP-N-acetylmuramoyl-L-alanyl-D-glutamate synthetase, EC 6.3.2.9
   ATP + D-Glutamate + UDP-N-acetylmuramoyl-L-alanine → ADP + H+ + Phosphate + UDP-N-acetylmuramoyl-L-alanyl-D-glutamate  (cytosol)
   Genes: k141_90_24

36. UDP-N-acetylmuramoyl-L-alanyl-D-glutamyl-meso-2,6-diaminopimelate synthetase, EC 6.3.2.13
   Meso-2,6-Diaminoheptanedioate + ATP + UDP-N-acetylmuramoyl-L-alanyl-D-glutamate → ADP + H+ + Phosphate + UDP-N-acetylmuramoyl-L-alanyl-D-gamma-glutamyl-meso-2,6-diaminopimelate  (cytosol)
   Genes: k141_90_22

37. UTP-glucose-1-phosphate uridylyltransferase (irreversible), EC 2.7.7.64, 2.7.7.9
   D-Glucose 1-phosphate + H+ + UTP → Diphosphate + UDPglucose  (cytosol)
   Genes: k141_100_132 or k141_56_65

38. Glutamine-fructose-6-phosphate transaminase, EC 2.6.1.16
   D-Fructose 6-phosphate + L-Glutamine → D-Glucosamine 6-phosphate + L-Glutamate  (cytosol)
   Genes: k141_32_10

39. Phosphoglucosamine mutase, EC 5.4.2.10
   D-Glucosamine 1-phosphate ⇌ D-Glucosamine 6-phosphate  (cytosol)
   Genes: k141_100_62 or k141_36_146

40. Glutamate racemase, EC 5.1.1.3
   D-Glutamate ⇌ L-Glutamate  (cytosol)
   Genes: k141_44_37

41. Mannose-1-phosphate guanylyltransferase (GDP), EC 2.7.7.22
   GDP + H+ + D-Mannose 1-phosphate → GDP-D-mannose + Phosphate  (cytosol)
   Genes: k141_100_132 or k141_110_37 or k141_92_112

42. Myo-inositol 1-phosphatase, EC 3.1.3.25
   H2O + 1D-myo-Inositol 1-phosphate → Myo-Inositol + Phosphate  (cytosol)
   Genes: k141_110_15

43. Undecaprenyl-diphosphatase
   H2O + Undecaprenyl diphosphate → H+ + Phosphate + Undecaprenyl phosphate  (cytosol)
   Genes: k141_106_7 or k141_67_210

44. Undecaprenyl-diphosphatase (periplasm)
   H2O + Undecaprenyl diphosphate → H+ + Phosphate + Undecaprenyl phosphate  (extracellular space)
   Genes: k141_67_210